One subsystem of blankName (saracardoso/Metabolic_Models), a genome-scale metabolic model of Homo sapiens: 4034 reactions and 586 genes (part 20 of 21).

3803. L-Normetanephrine Seceretion via Secretory Vesicle (ATP Driven)
   2 ATP [cytosol] + 2 H2O [cytosol] + 3 normetanephrine [cytosol] => 2 ADP [cytosol] + 2 H+ [cytosol] + 2 Pi [cytosol] + 3 normetanephrine [extracellular]
   Evidence: PMID 21749716

3804. N-Acetylneuraminate Proton Symport, EC 3.1.4.12
   H+ [extracellular] + N-acetylneuraminate [extracellular] => H+ [cytosol] + N-acetylneuraminate [cytosol]
   Evidence: PMID 21749716 Closed in the default model.

3805. N-Acetylneuraminate Export
   N-acetylneuraminate [cytosol] => N-acetylneuraminate [extracellular]
   Evidence: PMID 25901891

3806. Transport of 1-Phosphatidyl-1D-Myo-Inositol
   PI pool [cytosol] => PI pool [extracellular]
   Evidence: PMID 8145081 Closed in the default model.

3807. Transport of 1-Phosphatidyl-1D-Myo-Inositol, Vescicular, EC 3.6.3.44, 3.6.3.1
   PI pool [extracellular] => PI pool [cytosol]
   Evidence: PMID 10856719

3808. Transport of 1-Palmitoylglycerophosphoinositol
   1-Palmitoylglycerophosphoinositol [cytosol] => 1-Palmitoylglycerophosphoinositol [extracellular]
   Evidence: PMID 8145081 Closed in the default model.

3809. Transport of 1-Palmitoylglycerophosphoinositol, Vescicular
   1-Palmitoylglycerophosphoinositol [extracellular] => 1-Palmitoylglycerophosphoinositol [cytosol]
   Evidence: PMID 10856719 Closed in the default model.

3810. Transport of 1-Arachidonoylglycerophosphoinositol
   1-Arachidonoylglycerophosphoinositol [cytosol] => 1-Arachidonoylglycerophosphoinositol [extracellular]
   Evidence: PMID 8145081 Closed in the default model.

3811. Transport of 1-Arachidonoylglycerophosphoinositol, Vescicular
   1-Arachidonoylglycerophosphoinositol [extracellular] => 1-Arachidonoylglycerophosphoinositol [cytosol]
   Evidence: PMID 10856719 Closed in the default model.

3812. Transport of 1-Stearoylglycerophosphoinositol
   1-Stearoylglycerophosphoinositol [cytosol] => 1-Stearoylglycerophosphoinositol [extracellular]
   Evidence: PMID 8145081 Closed in the default model.

3813. Transport of 1-Stearoylglycerophosphoinositol, Vescicular
   1-Stearoylglycerophosphoinositol [extracellular] => 1-Stearoylglycerophosphoinositol [cytosol]
   Evidence: PMID 10856719 Closed in the default model.

3814. Transport of 1-Docosahexenoylglycerophosphocholine (Delta 4, 7, 10, 13, 16, 19), Sn1-Lpc (22:6), EC 3.6.3.44, 3.6.3.1
   ATP [cytosol] + H2O [cytosol] + 1-Docosahexenoylglycerophosphocholine (Delta 4, 7, 10, 13, 16, 19), Sn1-Lpc (22:6) [cytosol] => ADP [cytosol] + H+ [cytosol] + Pi [cytosol] + 1-Docosahexenoylglycerophosphocholine (Delta 4, 7, 10, 13, 16, 19), Sn1-Lpc (22:6) [extracellular]
   Genes: ABCB4 or ATP8B1 or ATP8B2 or ABCA1 or ATP10A
   Evidence: PMID 9070263, 11355874, 25947375 Closed in the default model.

3815. Transport of 1-Docosahexenoylglycerophosphocholine (Delta 4, 7, 10, 13, 16, 19), Sn1-Lpc (22:6), Vescicular, EC 3.6.3.44, 3.6.3.1
   1-Docosahexenoylglycerophosphocholine (Delta 4, 7, 10, 13, 16, 19), Sn1-Lpc (22:6) [extracellular] => 1-Docosahexenoylglycerophosphocholine (Delta 4, 7, 10, 13, 16, 19), Sn1-Lpc (22:6) [cytosol]
   Evidence: PMID 10856719 Closed in the default model.

3816. Transport of 2-Linoleoylglycerophosphocholine, EC 3.6.3.44, 3.6.3.1
   ATP [cytosol] + H2O [cytosol] + 2-Linoleoylglycerophosphocholine [cytosol] => ADP [cytosol] + H+ [cytosol] + Pi [cytosol] + 2-Linoleoylglycerophosphocholine [extracellular]
   Genes: ABCB4 or ATP8B1 or ATP8B2 or ABCA1 or ATP10A
   Evidence: PMID 9070263, 11355874, 25947375 Closed in the default model.

3817. Transport of 2-Linoleoylglycerophosphocholine, Vescicular
   2-Linoleoylglycerophosphocholine [extracellular] => 2-Linoleoylglycerophosphocholine [cytosol]
   Evidence: PMID 10856719 Closed in the default model.

3818. Transport of 2-Oleoylglycerophosphocholine, EC 3.6.3.44, 3.6.3.1
   ATP [cytosol] + H2O [cytosol] + 2-Oleoylglycerophosphocholine [cytosol] => ADP [cytosol] + H+ [cytosol] + Pi [cytosol] + 2-Oleoylglycerophosphocholine [extracellular]
   Genes: ABCB4 or ATP8B1 or ATP8B2 or ABCA1 or ATP10A
   Evidence: PMID 9070263, 11355874, 25947375 Closed in the default model.

3819. Transport of 2-Oleoylglycerophosphocholine, Vescicular
   2-Oleoylglycerophosphocholine [extracellular] => 2-Oleoylglycerophosphocholine [cytosol]
   Evidence: PMID 10856719 Closed in the default model.

3820. Transport of 2-Stearoylglycerophosphocholine, EC 3.6.3.44, 3.6.3.1
   ATP [cytosol] + H2O [cytosol] + 2-Stearoylglycerophosphocholine [cytosol] => ADP [cytosol] + H+ [cytosol] + Pi [cytosol] + 2-Stearoylglycerophosphocholine [extracellular]
   Genes: ABCB4 or ATP8B1 or ATP8B2 or ABCA1 or ATP10A
   Evidence: PMID 9070263, 11355874, 25947375 Closed in the default model.

3821. Transport of 2-Stearoylglycerophosphocholine, Vescicular
   2-Stearoylglycerophosphocholine [extracellular] => 2-Stearoylglycerophosphocholine [cytosol]
   Evidence: PMID 10856719 Closed in the default model.

3822. Transport of 1-Arachidonoyl-Glycero-3-Phosphocholine, EC 3.6.3.44, 3.6.3.1
   ATP [cytosol] + H2O [cytosol] + 1-Arachidonoyl-Glycero-3-Phosphocholine [cytosol] => ADP [cytosol] + H+ [cytosol] + Pi [cytosol] + 1-Arachidonoyl-Glycero-3-Phosphocholine [extracellular]
   Genes: ABCB4 or ATP8B1 or ATP8B2 or ABCA1 or ATP10A
   Evidence: PMID 9070263, 11355874, 25947375 Closed in the default model.

3823. Transport of 1-Arachidonoyl-Glycero-3-Phosphocholine, Vescicular
   1-Arachidonoyl-Glycero-3-Phosphocholine [extracellular] => 1-Arachidonoyl-Glycero-3-Phosphocholine [cytosol]
   Evidence: PMID 10856719 Closed in the default model.

3824. Transport of 1-Docosahexaenoylglycerophosphocholine, EC 3.6.3.44, 3.6.3.1
   ATP [cytosol] + H2O [cytosol] + 1-Docosahexaenoylglycerophosphocholine [cytosol] => ADP [cytosol] + H+ [cytosol] + Pi [cytosol] + 1-Docosahexaenoylglycerophosphocholine [extracellular]
   Genes: ABCB4 or ATP8B1 or ATP8B2 or ABCA1 or ATP10A
   Evidence: PMID 9070263, 11355874, 25947375 Closed in the default model.

3825. Transport of 1-Docosahexaenoylglycerophosphocholine, Vescicular
   1-Docosahexaenoylglycerophosphocholine [extracellular] => 1-Docosahexaenoylglycerophosphocholine [cytosol]
   Evidence: PMID 10856719 Closed in the default model.

3826. Transport of 1-Eicosadienoylglycerophosphocholine (Delta 11, 14), EC 3.6.3.44, 3.6.3.1
   ATP [cytosol] + H2O [cytosol] + 1-Eicosadienoylglycerophosphocholine (Delta 11,14) [cytosol] => ADP [cytosol] + H+ [cytosol] + Pi [cytosol] + 1-Eicosadienoylglycerophosphocholine (Delta 11,14) [extracellular]
   Genes: ABCB4 or ATP8B1 or ATP8B2 or ABCA1 or ATP10A
   Evidence: PMID 9070263, 11355874, 25947375 Closed in the default model.

3827. Transport of 1-Eicosadienoylglycerophosphocholine (Delta 11, 14), Vescicular
   1-Eicosadienoylglycerophosphocholine (Delta 11,14) [extracellular] => 1-Eicosadienoylglycerophosphocholine (Delta 11,14) [cytosol]
   Evidence: PMID 10856719 Closed in the default model.

3828. Transport of 1-Eicosatrienoylglycerophosphocholine (Delta 11, 14, 17), EC 3.6.3.44, 3.6.3.1
   ATP [cytosol] + H2O [cytosol] + 1-Eicosatrienoylglycerophosphocholine (Delta 11, 14, 17) [cytosol] => ADP [cytosol] + H+ [cytosol] + Pi [cytosol] + 1-Eicosatrienoylglycerophosphocholine (Delta 11, 14, 17) [extracellular]
   Genes: ABCB4 or ATP8B1 or ATP8B2 or ABCA1 or ATP10A
   Evidence: PMID 9070263, 11355874, 25947375 Closed in the default model.

3829. Transport of 1-Eicosatrienoylglycerophosphocholine (Delta 11, 14, 17), Vescicular
   1-Eicosatrienoylglycerophosphocholine (Delta 11, 14, 17) [extracellular] => 1-Eicosatrienoylglycerophosphocholine (Delta 11, 14, 17) [cytosol]
   Evidence: PMID 10856719 Closed in the default model.

3830. Transport of 1-Heptadecanoylglycerophosphocholine, EC 3.6.3.44, 3.6.3.1
   ATP [cytosol] + H2O [cytosol] + 1-Heptadecanoylglycerophosphocholine [cytosol] => ADP [cytosol] + H+ [cytosol] + Pi [cytosol] + 1-Heptadecanoylglycerophosphocholine [extracellular]
   Genes: ABCB4 or ATP8B1 or ATP8B2 or ABCA1 or ATP10A
   Evidence: PMID 9070263, 11355874, 25947375 Closed in the default model.

3831. Transport of 1-Heptadecanoylglycerophosphocholine, Vescicular
   1-Heptadecanoylglycerophosphocholine [extracellular] => 1-Heptadecanoylglycerophosphocholine [cytosol]
   Evidence: PMID 10856719 Closed in the default model.

3832. Transport of 1-Linoleoylglycerophosphocholine (Delta 9, 12), EC 3.6.3.44, 3.6.3.1
   ATP [cytosol] + H2O [cytosol] + 1-Linoleoylglycerophosphocholine (Delta 9,12) [cytosol] => ADP [cytosol] + H+ [cytosol] + Pi [cytosol] + 1-Linoleoylglycerophosphocholine (Delta 9,12) [extracellular]
   Genes: ABCB4 or ATP8B1 or ATP8B2 or ABCA1 or ATP10A
   Evidence: PMID 9070263, 11355874, 25947375 Closed in the default model.

3833. Transport of 1-Linoleoylglycerophosphocholine (Delta 9, 12), Vescicular, EC 3.6.3.44, 3.6.3.1
   1-Linoleoylglycerophosphocholine (Delta 9,12) [extracellular] => 1-Linoleoylglycerophosphocholine (Delta 9,12) [cytosol]
   Evidence: PMID 10856719 Closed in the default model.

3834. Transport of 1-Myristoylglycerophosphocholine, EC 3.6.3.44, 3.6.3.1
   ATP [cytosol] + H2O [cytosol] + 1-Myristoylglycerophosphocholine [cytosol] => ADP [cytosol] + H+ [cytosol] + Pi [cytosol] + 1-Myristoylglycerophosphocholine [extracellular]
   Genes: ABCB4 or ATP8B1 or ATP8B2 or ABCA1 or ATP10A
   Evidence: PMID 9070263, 11355874, 25947375 Closed in the default model.

3835. Transport of 1-Myristoylglycerophosphocholine, Vescicular
   1-Myristoylglycerophosphocholine [extracellular] => 1-Myristoylglycerophosphocholine [cytosol]
   Evidence: PMID 10856719 Closed in the default model.

3836. Transport of 1-Pentadecanoylglycerophosphocholine, Sn1-Lpc (15:0), EC 3.6.3.44, 3.6.3.1
   ATP [cytosol] + H2O [cytosol] + 1-Pentadecanoylglycerophosphocholine, Sn1-Lpc (15:0) [cytosol] => ADP [cytosol] + H+ [cytosol] + Pi [cytosol] + 1-Pentadecanoylglycerophosphocholine, Sn1-Lpc (15:0) [extracellular]
   Genes: ABCB4 or ATP8B1 or ATP8B2 or ABCA1 or ATP10A
   Evidence: PMID 9070263, 11355874, 25947375 Closed in the default model.

3837. Transport of 1-Pentadecanoylglycerophosphocholine, Sn1-Lpc (15:0), Vescicular
   1-Pentadecanoylglycerophosphocholine, Sn1-Lpc (15:0) [extracellular] => 1-Pentadecanoylglycerophosphocholine, Sn1-Lpc (15:0) [cytosol]
   Evidence: PMID 10856719 Closed in the default model.

3838. Transport of 1-Octadeca-Trienoylglycerophosphocholine, Sn1-Lpc (18:3, Delta 9, 12, 15), EC 3.6.3.44, 3.6.3.1
   ATP [cytosol] + H2O [cytosol] + 1-Octadeca-Trienoylglycerophosphocholine, Sn1-Lpc (18:3, Delta 9, 12, 15) [cytosol] => ADP [cytosol] + H+ [cytosol] + Pi [cytosol] + 1-Octadeca-Trienoylglycerophosphocholine, Sn1-Lpc (18:3, Delta 9, 12, 15) [extracellular]
   Genes: ABCB4 or ATP8B1 or ATP8B2 or ABCA1 or ATP10A
   Evidence: PMID 9070263, 11355874, 25947375 Closed in the default model.

3839. Transport of 1-Octadeca-Trienoylglycerophosphocholine, Sn1-Lpc (18:3, Delta 9, 12, 15), Vescicular
   1-Octadeca-Trienoylglycerophosphocholine, Sn1-Lpc (18:3, Delta 9, 12, 15) [extracellular] => 1-Octadeca-Trienoylglycerophosphocholine, Sn1-Lpc (18:3, Delta 9, 12, 15) [cytosol]
   Evidence: PMID 10856719 Closed in the default model.

3840. Transport of 1-Octadeca-Trienoylglycerophosphocholine, Sn1-Lpc (18:3, Delta 6, 9, 12), EC 3.6.3.44, 3.6.3.1
   ATP [cytosol] + H2O [cytosol] + 1-Octadeca-Trienoylglycerophosphocholine, Sn1-Lpc (18:3, Delta 6, 9, 12) [cytosol] => ADP [cytosol] + H+ [cytosol] + Pi [cytosol] + 1-Octadeca-Trienoylglycerophosphocholine, Sn1-Lpc (18:3, Delta 6, 9, 12) [extracellular]
   Genes: ABCB4 or ATP8B1 or ATP8B2 or ABCA1 or ATP10A
   Evidence: PMID 9070263, 11355874, 25947375 Closed in the default model.

3841. Transport of 1-Octadeca-Trienoylglycerophosphocholine, Sn1-Lpc (18:3, Delta 6, 9, 12), Vescicular
   1-Octadeca-Trienoylglycerophosphocholine, Sn1-Lpc (18:3, Delta 6, 9, 12) [extracellular] => 1-Octadeca-Trienoylglycerophosphocholine, Sn1-Lpc (18:3, Delta 6, 9, 12) [cytosol]
   Evidence: PMID 10856719 Closed in the default model.

3842. Transport of 1-NoNADecanoylglycerophosphocholine, Sn1-Lpc (19:0), EC 3.6.3.44, 3.6.3.1
   ATP [cytosol] + H2O [cytosol] + 1-Nonadecanoylglycerophosphocholine, Sn1-Lpc (19:0) [cytosol] => ADP [cytosol] + H+ [cytosol] + Pi [cytosol] + 1-Nonadecanoylglycerophosphocholine, Sn1-Lpc (19:0) [extracellular]
   Genes: ABCB4 or ATP8B1 or ATP8B2 or ABCA1 or ATP10A
   Evidence: PMID 9070263, 11355874, 25947375 Closed in the default model.

3843. Transport of 1-NoNADecanoylglycerophosphocholine, Sn1-Lpc (19:0), Vescicular, EC 3.6.3.44, 3.6.3.1
   1-Nonadecanoylglycerophosphocholine, Sn1-Lpc (19:0) [extracellular] => 1-Nonadecanoylglycerophosphocholine, Sn1-Lpc (19:0) [cytosol]
   Evidence: PMID 10856719 Closed in the default model.

3844. Transport of 1-Eicosenoylglycerophosphocholine (Delta 11) , Sn1-Lpc (20:1), EC 3.6.3.44, 3.6.3.1
   ATP [cytosol] + H2O [cytosol] + 1-Eicosenoylglycerophosphocholine (Delta 11) ,Sn1-Lpc (20:1) [cytosol] => ADP [cytosol] + H+ [cytosol] + Pi [cytosol] + 1-Eicosenoylglycerophosphocholine (Delta 11) ,Sn1-Lpc (20:1) [extracellular]
   Genes: ABCB4 or ATP8B1 or ATP8B2 or ABCA1 or ATP10A
   Evidence: PMID 9070263, 11355874, 25947375 Closed in the default model.

3845. Transport of 1-Eicosenoylglycerophosphocholine (Delta 11) , Sn1-Lpc (20:1), Vescicular, EC 3.6.3.44, 3.6.3.1
   1-Eicosenoylglycerophosphocholine (Delta 11) ,Sn1-Lpc (20:1) [extracellular] => 1-Eicosenoylglycerophosphocholine (Delta 11) ,Sn1-Lpc (20:1) [cytosol]
   Evidence: PMID 10856719 Closed in the default model.

3846. Transport of 1-Dihomo-Linolenoylglycerophosphocholine (20:3, Delta 8, 11, 14), Lysopc A C20:3, EC 3.6.3.44, 3.6.3.1
   ATP [cytosol] + H2O [cytosol] + 1-Dihomo-Linolenoylglycerophosphocholine (20:3, Delta 8, 11, 14), Lysopc A C20:3 [cytosol] => ADP [cytosol] + H+ [cytosol] + Pi [cytosol] + 1-Dihomo-Linolenoylglycerophosphocholine (20:3, Delta 8, 11, 14), Lysopc A C20:3 [extracellular]
   Genes: ABCB4 or ATP8B1 or ATP8B2 or ABCA1 or ATP10A
   Evidence: PMID 9070263, 11355874, 25947375 Closed in the default model.

3847. Transport of 1-Dihomo-Linolenoylglycerophosphocholine (20:3, Delta 8, 11, 14), Lysopc A C20:3, Vescicular, EC 3.6.3.44, 3.6.3.1
   1-Dihomo-Linolenoylglycerophosphocholine (20:3, Delta 8, 11, 14), Lysopc A C20:3 [extracellular] => 1-Dihomo-Linolenoylglycerophosphocholine (20:3, Delta 8, 11, 14), Lysopc A C20:3 [cytosol]
   Evidence: PMID 10856719 Closed in the default model.

3848. Transport of 1-Eicosatetraenoylglycerophosphocholine (Delta 8, 11, 14, 17), Sn1-Lpc (20:4), EC 3.6.3.44, 3.6.3.1
   ATP [cytosol] + H2O [cytosol] + 1-Eicosatetraenoylglycerophosphocholine (Delta 8, 11, 14, 17), Sn1-Lpc (20:4) [cytosol] => ADP [cytosol] + H+ [cytosol] + Pi [cytosol] + 1-Eicosatetraenoylglycerophosphocholine (Delta 8, 11, 14, 17), Sn1-Lpc (20:4) [extracellular]
   Genes: ABCB4 or ATP8B1 or ATP8B2 or ABCA1 or ATP10A
   Evidence: PMID 9070263, 11355874, 25947375 Closed in the default model.

3849. Transport of 1-Eicosatetraenoylglycerophosphocholine (Delta 8, 11, 14, 17), Sn1-Lpc (20:4), Vescicular, EC 3.6.3.44, 3.6.3.1
   1-Eicosatetraenoylglycerophosphocholine (Delta 8, 11, 14, 17), Sn1-Lpc (20:4) [extracellular] => 1-Eicosatetraenoylglycerophosphocholine (Delta 8, 11, 14, 17), Sn1-Lpc (20:4) [cytosol]
   Evidence: PMID 10856719 Closed in the default model.

3850. Transport of 1-Eicosapentenoylglycerophosphocholine (Delta 5, 8, 11, 14, 17), Sn1-Lpc (20:5), EC 3.6.3.44, 3.6.3.1
   ATP [cytosol] + H2O [cytosol] + 1-Eicosapentenoylglycerophosphocholine (Delta 5, 8, 11, 14, 17), Sn1-Lpc (20:5) [cytosol] => ADP [cytosol] + H+ [cytosol] + Pi [cytosol] + 1-Eicosapentenoylglycerophosphocholine (Delta 5, 8, 11, 14, 17), Sn1-Lpc (20:5) [extracellular]
   Genes: ABCB4 or ATP8B1 or ATP8B2 or ABCA1 or ATP10A
   Evidence: PMID 9070263, 11355874, 25947375 Closed in the default model.

3851. Transport of 1-Eicosapentenoylglycerophosphocholine (Delta 5, 8, 11, 14, 17), Sn1-Lpc (20:5), Vescicular, EC 3.6.3.44, 3.6.3.1
   1-Eicosapentenoylglycerophosphocholine (Delta 5, 8, 11, 14, 17), Sn1-Lpc (20:5) [extracellular] => 1-Eicosapentenoylglycerophosphocholine (Delta 5, 8, 11, 14, 17), Sn1-Lpc (20:5) [cytosol]
   Evidence: PMID 10856719 Closed in the default model.

3852. Transport of 1-Docosatetraenoylglycerophosphocholine (Delta 7, 10, 13, 16), Sn1-Lpc (22:4), EC 3.6.3.44, 3.6.3.1
   ATP [cytosol] + H2O [cytosol] + 1-Docosatetraenoylglycerophosphocholine (Delta 7, 10, 13, 16), Sn1-Lpc (22:4) [cytosol] => ADP [cytosol] + H+ [cytosol] + Pi [cytosol] + 1-Docosatetraenoylglycerophosphocholine (Delta 7, 10, 13, 16), Sn1-Lpc (22:4) [extracellular]
   Genes: ABCB4 or ATP8B1 or ATP8B2 or ABCA1 or ATP10A
   Evidence: PMID 9070263, 11355874, 25947375 Closed in the default model.

3853. Transport of 1-Docosatetraenoylglycerophosphocholine (Delta 7, 10, 13, 16), Sn1-Lpc (22:4), Vescicular, EC 3.6.3.44, 3.6.3.1
   1-Docosatetraenoylglycerophosphocholine (Delta 7, 10, 13, 16), Sn1-Lpc (22:4) [extracellular] => 1-Docosatetraenoylglycerophosphocholine (Delta 7, 10, 13, 16), Sn1-Lpc (22:4) [cytosol]
   Evidence: PMID 10856719 Closed in the default model.

3854. Transport of 1-Docosapentenoylglycerophosphocholine (Delta 7, 10, 13, 16, 19), Sn1-Lpc (22:5)-W3, EC 3.6.3.44, 3.6.3.1
   ATP [cytosol] + H2O [cytosol] + 1-Docosapentenoylglycerophosphocholine (Delta 7, 10, 13, 16, 19), Sn1-Lpc (22:5)-W3 [cytosol] => ADP [cytosol] + H+ [cytosol] + Pi [cytosol] + 1-Docosapentenoylglycerophosphocholine (Delta 7, 10, 13, 16, 19), Sn1-Lpc (22:5)-W3 [extracellular]
   Genes: ABCB4 or ATP8B1 or ATP8B2 or ABCA1 or ATP10A
   Evidence: PMID 9070263, 11355874, 25947375 Closed in the default model.

3855. Transport of 1-Docosapentenoylglycerophosphocholine (Delta 7, 10, 13, 16, 19), Sn1-Lpc (22:5)-W3, Vescicular, EC 3.6.3.44, 3.6.3.1
   1-Docosapentenoylglycerophosphocholine (Delta 7, 10, 13, 16, 19), Sn1-Lpc (22:5)-W3 [extracellular] => 1-Docosapentenoylglycerophosphocholine (Delta 7, 10, 13, 16, 19), Sn1-Lpc (22:5)-W3 [cytosol]
   Evidence: PMID 10856719 Closed in the default model.

3856. Transport of 1-Docosapentenoylglycerophosphocholine (Delta 4, 7, 10, 13, 16), Sn1-Lpc (22:5)-W6, EC 3.6.3.44, 3.6.3.1
   ATP [cytosol] + H2O [cytosol] + 1-Docosapentenoylglycerophosphocholine (Delta 4, 7, 10, 13, 16), Sn1-Lpc (22:5)-W6 [cytosol] => ADP [cytosol] + H+ [cytosol] + Pi [cytosol] + 1-Docosapentenoylglycerophosphocholine (Delta 4, 7, 10, 13, 16), Sn1-Lpc (22:5)-W6 [extracellular]
   Genes: ABCB4 or ATP8B1 or ATP8B2 or ABCA1 or ATP10A
   Evidence: PMID 9070263, 11355874, 25947375 Closed in the default model.

3857. Transport of 1-Docosapentenoylglycerophosphocholine (Delta 4, 7, 10, 13, 16), Sn1-Lpc (22:5)-W6, Vescicular, EC 3.6.3.44, 3.6.3.1
   1-Docosapentenoylglycerophosphocholine (Delta 4, 7, 10, 13, 16), Sn1-Lpc (22:5)-W6 [extracellular] => 1-Docosapentenoylglycerophosphocholine (Delta 4, 7, 10, 13, 16), Sn1-Lpc (22:5)-W6 [cytosol]
   Evidence: PMID 10856719 Closed in the default model.

3858. Transport of 1-Lignocericylglycerophosphocholine (24:0), Lysopc A C24, EC 3.6.3.44, 3.6.3.1
   ATP [cytosol] + H2O [cytosol] + 1-Lignocericylglycerophosphocholine (24:0), Lysopc A C24 [cytosol] => ADP [cytosol] + H+ [cytosol] + Pi [cytosol] + 1-Lignocericylglycerophosphocholine (24:0), Lysopc A C24 [extracellular]
   Genes: ABCB4 or ATP8B1 or ATP8B2 or ABCA1 or ATP10A
   Evidence: PMID 9070263, 11355874, 25947375 Closed in the default model.

3859. Transport of 1-Lignocericylglycerophosphocholine (24:0), Lysopc A C24, Vescicular, EC 3.6.3.44, 3.6.3.1
   1-Lignocericylglycerophosphocholine (24:0), Lysopc A C24 [extracellular] => 1-Lignocericylglycerophosphocholine (24:0), Lysopc A C24 [cytosol]
   Evidence: PMID 10856719 Closed in the default model.

3860. Transport of 1-Oleoylglycerophosphocholine (Delta 9), EC 3.6.3.44, 3.6.3.1
   ATP [cytosol] + H2O [cytosol] + 1-Oleoylglycerophosphocholine (Delta 9) [cytosol] => ADP [cytosol] + H+ [cytosol] + Pi [cytosol] + 1-Oleoylglycerophosphocholine (Delta 9) [extracellular]
   Genes: ABCB4 or ATP8B1 or ATP8B2 or ABCA1 or ATP10A
   Evidence: PMID 9070263, 11355874, 25947375 Closed in the default model.

3861. Transport of 1-Oleoylglycerophosphocholine (Delta 9), Vescicular, EC 3.6.3.44, 3.6.3.1
   1-Oleoylglycerophosphocholine (Delta 9) [extracellular] => 1-Oleoylglycerophosphocholine (Delta 9) [cytosol]
   Evidence: PMID 10856719 Closed in the default model.

3862. Transport of 1-Palmitoleoylglycerophosphocholine (Delta 9), EC 3.6.3.44, 3.6.3.1
   ATP [cytosol] + H2O [cytosol] + 1-Palmitoleoylglycerophosphocholine (Delta 9) [cytosol] => ADP [cytosol] + H+ [cytosol] + Pi [cytosol] + 1-Palmitoleoylglycerophosphocholine (Delta 9) [extracellular]
   Genes: ABCB4 or ATP8B1 or ATP8B2 or ABCA1 or ATP10A
   Evidence: PMID 9070263, 11355874, 25947375 Closed in the default model.

3863. Transport of 1-Palmitoleoylglycerophosphocholine (Delta 9), Vescicular, EC 3.6.3.44, 3.6.3.1
   1-Palmitoleoylglycerophosphocholine (Delta 9) [extracellular] => 1-Palmitoleoylglycerophosphocholine (Delta 9) [cytosol]
   Evidence: PMID 10856719 Closed in the default model.

3864. Transport of 1-Stearoylglycerophosphocholine, EC 3.6.3.44, 3.6.3.1
   ATP [cytosol] + H2O [cytosol] + 1-Stearoylglycerophosphocholine [cytosol] => ADP [cytosol] + H+ [cytosol] + Pi [cytosol] + 1-Stearoylglycerophosphocholine [extracellular]
   Genes: ABCB4 or ATP8B1 or ATP8B2 or ABCA1 or ATP10A
   Evidence: PMID 9070263, 11355874, 25947375 Closed in the default model.

3865. Transport of 1-Stearoylglycerophosphocholine, Vescicular, EC 3.6.3.44, 3.6.3.1
   1-Stearoylglycerophosphocholine [extracellular] => 1-Stearoylglycerophosphocholine [cytosol]
   Evidence: PMID 10856719 Closed in the default model.

3866. Transport of 1-Didecanoylglycerophosphoethanolamine (C12:0 Pe), EC 3.6.3.1
   ATP [cytosol] + H2O [cytosol] + 1-Didecanoylglycerophosphoethanolamine (C12:0 Pe) [cytosol] => ADP [cytosol] + H+ [cytosol] + Pi [cytosol] + 1-Didecanoylglycerophosphoethanolamine (C12:0 Pe) [extracellular]
   Genes: ATP11A or ATP11C
   Evidence: PMID 25947375 Closed in the default model.

3867. Transport of 1-Didecanoylglycerophosphoethanolamine (C12:0 Pe), Vescicular, EC 3.6.3.44, 3.6.3.1
   1-Didecanoylglycerophosphoethanolamine (C12:0 Pe) [extracellular] => 1-Didecanoylglycerophosphoethanolamine (C12:0 Pe) [cytosol]
   Evidence: PMID 10856719 Closed in the default model.

3868. Transport of 1-Tridecanoylglycerophosphoethanolamine (C13:0 Pe), EC 3.6.3.1
   ATP [cytosol] + H2O [cytosol] + 1-Tridecanoylglycerophosphoethanolamine (C13:0 Pe) [cytosol] => ADP [cytosol] + H+ [cytosol] + Pi [cytosol] + 1-Tridecanoylglycerophosphoethanolamine (C13:0 Pe) [extracellular]
   Genes: ATP11A or ATP11C
   Evidence: PMID 25947375 Closed in the default model.

3869. Transport of 1-Tridecanoylglycerophosphoethanolamine (C13:0 Pe), Vescicular, EC 3.6.3.44, 3.6.3.1
   1-Tridecanoylglycerophosphoethanolamine (C13:0 Pe) [extracellular] => 1-Tridecanoylglycerophosphoethanolamine (C13:0 Pe) [cytosol]
   Evidence: PMID 10856719 Closed in the default model.

3870. Transport of 1-Myristoylglycerophosphoethanolamine (C14:0 Pe), EC 3.6.3.1
   ATP [cytosol] + H2O [cytosol] + 1-Myristoylglycerophosphoethanolamine (C14:0 Pe) [cytosol] => ADP [cytosol] + H+ [cytosol] + Pi [cytosol] + 1-Myristoylglycerophosphoethanolamine (C14:0 Pe) [extracellular]
   Genes: ATP11A or ATP11C
   Evidence: PMID 25947375 Closed in the default model.

3871. Transport of 1-Myristoylglycerophosphoethanolamine (C14:0 Pe), Vescicular, EC 3.6.3.44, 3.6.3.1
   1-Myristoylglycerophosphoethanolamine (C14:0 Pe) [extracellular] => 1-Myristoylglycerophosphoethanolamine (C14:0 Pe) [cytosol]
   Evidence: PMID 10856719 Closed in the default model.

3872. Transport of 1-Pentadecanoylglycerophosphoethanolamine (C15:0 Pe), EC 3.6.3.1
   ATP [cytosol] + H2O [cytosol] + 1-Pentadecanoylglycerophosphoethanolamine (C15:0 Pe) [cytosol] => ADP [cytosol] + H+ [cytosol] + Pi [cytosol] + 1-Pentadecanoylglycerophosphoethanolamine (C15:0 Pe) [extracellular]
   Genes: ATP11A or ATP11C
   Evidence: PMID 25947375 Closed in the default model.

3873. Transport of 1-Pentadecanoylglycerophosphoethanolamine (C15:0 Pe), Vescicular, EC 3.6.3.44, 3.6.3.1
   1-Pentadecanoylglycerophosphoethanolamine (C15:0 Pe) [extracellular] => 1-Pentadecanoylglycerophosphoethanolamine (C15:0 Pe) [cytosol]
   Evidence: PMID 10856719 Closed in the default model.

3874. Transport of 1-Hexadecenoylglycerophosphoethanolamine (C16:1 Pe, Delta 9), EC 3.6.3.1
   ATP [cytosol] + H2O [cytosol] + 1-Hexadecenoylglycerophosphoethanolamine (C16:1 Pe, Delta 9) [cytosol] => ADP [cytosol] + H+ [cytosol] + Pi [cytosol] + 1-Hexadecenoylglycerophosphoethanolamine (C16:1 Pe, Delta 9) [extracellular]
   Genes: ATP11A or ATP11C
   Evidence: PMID 25947375 Closed in the default model.

3875. Transport of 1-Hexadecenoylglycerophosphoethanolamine (C16:1 Pe, Delta 9), Vescicular, EC 3.6.3.44, 3.6.3.1
   1-Hexadecenoylglycerophosphoethanolamine (C16:1 Pe, Delta 9) [extracellular] => 1-Hexadecenoylglycerophosphoethanolamine (C16:1 Pe, Delta 9) [cytosol]
   Evidence: PMID 10856719 Closed in the default model.

3876. Transport of 1-Heptadecanoylglycerophosphoethanolamine (C17:0 Pe), EC 3.6.3.1
   ATP [cytosol] + H2O [cytosol] + 1-Heptadecanoylglycerophosphoethanolamine (C17:0 Pe) [cytosol] => ADP [cytosol] + H+ [cytosol] + Pi [cytosol] + 1-Heptadecanoylglycerophosphoethanolamine (C17:0 Pe) [extracellular]
   Genes: ATP11A or ATP11C
   Evidence: PMID 25947375 Closed in the default model.

3877. Transport of 1-Heptadecanoylglycerophosphoethanolamine (C17:0 Pe), Vescicular, EC 3.6.3.44, 3.6.3.1
   1-Heptadecanoylglycerophosphoethanolamine (C17:0 Pe) [extracellular] => 1-Heptadecanoylglycerophosphoethanolamine (C17:0 Pe) [cytosol]
   Evidence: PMID 10856719 Closed in the default model.

3878. 1-Eicosatrienoylglycerophosphoethanolamine (Delta 11, 14, 17), Lpe (20:3), EC 3.6.3.1
   ATP [cytosol] + H2O [cytosol] + 1-Eicosatrienoylglycerophosphoethanolamine (Delta 11, 14, 17), Lpe (20:3) [cytosol] => ADP [cytosol] + H+ [cytosol] + Pi [cytosol] + 1-Eicosatrienoylglycerophosphoethanolamine (Delta 11, 14, 17), Lpe (20:3) [extracellular]
   Genes: ATP11A or ATP11C
   Evidence: PMID 25947375 Closed in the default model.

3879. 1-Eicosatrienoylglycerophosphoethanolamine (Delta 11, 14, 17), Lpe (20:3), Vescicular, EC 3.6.3.44, 3.6.3.1
   1-Eicosatrienoylglycerophosphoethanolamine (Delta 11, 14, 17), Lpe (20:3) [extracellular] => 1-Eicosatrienoylglycerophosphoethanolamine (Delta 11, 14, 17), Lpe (20:3) [cytosol]
   Evidence: PMID 10856719 Closed in the default model.

3880. Transport of 1-Docosahexenoylglyceroethanolamine (Delta 4, 7, 10, 13, 16, 19), Lpe (22:6), EC 3.6.3.1
   ATP [cytosol] + H2O [cytosol] + 1-Docosahexenoylglyceroethanolamine (Delta 4, 7, 10, 13, 16, 19), Lpe (22:6) [cytosol] => ADP [cytosol] + H+ [cytosol] + Pi [cytosol] + 1-Docosahexenoylglyceroethanolamine (Delta 4, 7, 10, 13, 16, 19), Lpe (22:6) [extracellular]
   Genes: ATP11A or ATP11C
   Evidence: PMID 25947375 Closed in the default model.

3881. Transport of 1-Docosahexenoylglyceroethanolamine (Delta 4, 7, 10, 13, 16, 19), Lpe (22:6), Vescicular, EC 3.6.3.44, 3.6.3.1
   1-Docosahexenoylglyceroethanolamine (Delta 4, 7, 10, 13, 16, 19), Lpe (22:6) [extracellular] => 1-Docosahexenoylglyceroethanolamine (Delta 4, 7, 10, 13, 16, 19), Lpe (22:6) [cytosol]
   Evidence: PMID 10856719 Closed in the default model.

3882. Transport of 2-Linoleoylglycerophosphoethanolamine, EC 3.6.3.1
   ATP [cytosol] + H2O [cytosol] + 2-Linoleoylglycerophosphoethanolamine [cytosol] => ADP [cytosol] + H+ [cytosol] + Pi [cytosol] + 2-Linoleoylglycerophosphoethanolamine [extracellular]
   Genes: ATP11A or ATP11C
   Evidence: PMID 25947375 Closed in the default model.

3883. Transport of 2-Linoleoylglycerophosphoethanolamine, Vescicular, EC 3.6.3.44, 3.6.3.1
   2-Linoleoylglycerophosphoethanolamine [extracellular] => 2-Linoleoylglycerophosphoethanolamine [cytosol]
   Evidence: PMID 10856719 Closed in the default model.

3884. Transport of 1-Arachidonoyl-Sn-Glycero-3-Phosphoethanolamine, EC 3.6.3.1
   ATP [cytosol] + H2O [cytosol] + 1-Arachidonoyl-Sn-Glycero-3-Phosphoethanolamine [cytosol] => ADP [cytosol] + H+ [cytosol] + Pi [cytosol] + 1-Arachidonoyl-Sn-Glycero-3-Phosphoethanolamine [extracellular]
   Genes: ATP11A or ATP11C
   Evidence: PMID 25947375 Closed in the default model.

3885. Transport of 1-Arachidonoyl-Sn-Glycero-3-Phosphoethanolamine, Vescicular, EC 3.6.3.44, 3.6.3.1
   1-Arachidonoyl-Sn-Glycero-3-Phosphoethanolamine [extracellular] => 1-Arachidonoyl-Sn-Glycero-3-Phosphoethanolamine [cytosol]
   Evidence: PMID 10856719 Closed in the default model.

3886. Transport of 1-Dihomo-Linolenoylglycerophosphoethanolamine (20:3, Delta 8, 11, 14), EC 3.6.3.1
   ATP [cytosol] + H2O [cytosol] + 1-Dihomo-Linolenoylglycerophosphoethanolamine (20:3, Delta 8, 11, 14) [cytosol] => ADP [cytosol] + H+ [cytosol] + Pi [cytosol] + 1-Dihomo-Linolenoylglycerophosphoethanolamine (20:3, Delta 8, 11, 14) [extracellular]
   Genes: ATP11A or ATP11C
   Evidence: PMID 25947375 Closed in the default model.

3887. Transport of 1-Dihomo-Linolenoylglycerophosphoethanolamine (20:3, Delta 8, 11, 14), Vescicular, EC 3.6.3.44, 3.6.3.1
   1-Dihomo-Linolenoylglycerophosphoethanolamine (20:3, Delta 8, 11, 14) [extracellular] => 1-Dihomo-Linolenoylglycerophosphoethanolamine (20:3, Delta 8, 11, 14) [cytosol]
   Evidence: PMID 10856719 Closed in the default model.

3888. Transport of 1-Linoleoylglycerophosphoethanolamine (Delta 9, 12), EC 3.6.3.1
   ATP [cytosol] + H2O [cytosol] + 1-Linoleoylglycerophosphoethanolamine (Delta 9,12) [cytosol] => ADP [cytosol] + H+ [cytosol] + Pi [cytosol] + 1-Linoleoylglycerophosphoethanolamine (Delta 9,12) [extracellular]
   Genes: ATP11A or ATP11C
   Evidence: PMID 25947375 Closed in the default model.

3889. Transport of 1-Linoleoylglycerophosphoethanolamine (Delta 9, 12), Vescicular, EC 3.6.3.44, 3.6.3.1
   1-Linoleoylglycerophosphoethanolamine (Delta 9,12) [extracellular] => 1-Linoleoylglycerophosphoethanolamine (Delta 9,12) [cytosol]
   Evidence: PMID 10856719 Closed in the default model.

3890. Transport of 1-Palmitoylglycerophosphoethanolamine, EC 3.6.3.1
   ATP [cytosol] + H2O [cytosol] + 1-Palmitoylglycerophosphoethanolamine [cytosol] => ADP [cytosol] + H+ [cytosol] + Pi [cytosol] + 1-Palmitoylglycerophosphoethanolamine [extracellular]
   Genes: ATP11A or ATP11C
   Evidence: PMID 25947375 Closed in the default model.

3891. Transport of 1-Palmitoylglycerophosphoethanolamine, Vescicular, EC 3.6.3.1
   1-Palmitoylglycerophosphoethanolamine [extracellular] => 1-Palmitoylglycerophosphoethanolamine [cytosol]
   Evidence: PMID 10856719 Closed in the default model.

3892. Transport of 1-Oleoylglycerophosphoethanolamine (Delta 9), EC 3.6.3.1
   ATP [cytosol] + H2O [cytosol] + 1-Oleoylglycerophosphoethanolamine (Delta 9) [cytosol] => ADP [cytosol] + H+ [cytosol] + Pi [cytosol] + 1-Oleoylglycerophosphoethanolamine (Delta 9) [extracellular]
   Genes: ATP11A or ATP11C
   Evidence: PMID 25947375 Closed in the default model.

3893. Transport of 1-Oleoylglycerophosphoethanolamine (Delta 9), Vescicular, EC 3.6.3.1
   1-Oleoylglycerophosphoethanolamine (Delta 9) [extracellular] => 1-Oleoylglycerophosphoethanolamine (Delta 9) [cytosol]
   Evidence: PMID 10856719 Closed in the default model.

3894. Transport of 1-Palmitoylglycerophosphocholine, EC 3.6.3.44, 3.6.3.1
   ATP [cytosol] + H2O [cytosol] + 1-Palmitoylglycerophosphocholine [cytosol] => ADP [cytosol] + H+ [cytosol] + Pi [cytosol] + 1-Palmitoylglycerophosphocholine [extracellular]
   Genes: ABCB4 or ATP8B1 or ATP8B2 or ABCA1 or ATP10A
   Evidence: PMID 9070263, 11355874, 25947375 Closed in the default model.

3895. Transport of 1-Palmitoylglycerophosphocholine, Vescicular, EC 3.6.3.44, 3.6.3.1
   1-Palmitoylglycerophosphocholine [extracellular] => 1-Palmitoylglycerophosphocholine [cytosol]
   Evidence: PMID 10856719 Closed in the default model.

3896. Transport of 1-Stearoylglycerophosphoethanolamine, EC 3.6.3.1
   ATP [cytosol] + H2O [cytosol] + 1-Stearoylglycerophosphoethanolamine [cytosol] => ADP [cytosol] + H+ [cytosol] + Pi [cytosol] + 1-Stearoylglycerophosphoethanolamine [extracellular]
   Genes: ATP11A or ATP11C
   Evidence: PMID 25947375 Closed in the default model.

3897. Transport of 1-Stearoylglycerophosphoethanolamine, Vescicular, EC 3.6.3.1
   1-Stearoylglycerophosphoethanolamine [extracellular] => 1-Stearoylglycerophosphoethanolamine [cytosol]
   Evidence: PMID 10856719 Closed in the default model.

3898. Transport of Sphingomyelin (D18:0/24:1)
   Sm (D18:0/24:1), Sphingomyelin [cytosol] => Sm (D18:0/24:1), Sphingomyelin [extracellular] Closed in the default model.

3899. Transport of Sphingomyelin (D18:0/24:1) Vescicular Transport, EC 3.6.3.1
   Sm (D18:0/24:1), Sphingomyelin [extracellular] => Sm (D18:0/24:1), Sphingomyelin [cytosol]
   Evidence: PMID 11581500, 10856719 Closed in the default model.

3900. Transport of Sphingomyelin (D18:0/24:1), Active Transport, EC 3.6.3.44
   ATP [cytosol] + H2O [cytosol] + Sm (D18:0/24:1), Sphingomyelin [cytosol] => ADP [cytosol] + H+ [cytosol] + Pi [cytosol] + Sm (D18:0/24:1), Sphingomyelin [extracellular]
   Genes: ABCB1 or ABCC1 Closed in the default model.

3901. Transport of Sphingomyelin (D18:1/14:0)
   Sm (D18:1/14:0), Sphingomyelin [cytosol] => Sm (D18:1/14:0), Sphingomyelin [extracellular] Closed in the default model.

3902. Transport of Sphingomyelin (D18:1/14:0), Vescicular Transport, EC 3.6.3.1
   Sm (D18:1/14:0), Sphingomyelin [extracellular] => Sm (D18:1/14:0), Sphingomyelin [cytosol]
   Evidence: PMID 11581500, 10856719 Closed in the default model.

3903. Transport of Sphingomyelin (D18:1/14:0), Active Transport, EC 3.6.3.44
   ATP [cytosol] + H2O [cytosol] + Sm (D18:1/14:0), Sphingomyelin [cytosol] => ADP [cytosol] + H+ [cytosol] + Pi [cytosol] + Sm (D18:1/14:0), Sphingomyelin [extracellular]
   Genes: ABCB1 or ABCC1 Closed in the default model.

3904. Transport of Sphingomyelin (D18:1/15:0)
   Sm (D18:1/15:0), Sphingomyelin [cytosol] => Sm (D18:1/15:0), Sphingomyelin [extracellular] Closed in the default model.

3905. Transport of Sphingomyelin (D18:1/15:0), Vescicular Transport, EC 3.6.3.1
   Sm (D18:1/15:0), Sphingomyelin [extracellular] => Sm (D18:1/15:0), Sphingomyelin [cytosol]
   Evidence: PMID 11581500, 10856719 Closed in the default model.

3906. Transport of Sphingomyelin (D18:1/15:0), Active Transport, EC 3.6.3.44
   ATP [cytosol] + H2O [cytosol] + Sm (D18:1/15:0), Sphingomyelin [cytosol] => ADP [cytosol] + H+ [cytosol] + Pi [cytosol] + Sm (D18:1/15:0), Sphingomyelin [extracellular]
   Genes: ABCB1 or ABCC1 Closed in the default model.

3907. Transport of Sphingomyelin (D18:1/16:0)
   Sm (D18:1/16:0), Sphingomyelin [cytosol] => Sm (D18:1/16:0), Sphingomyelin [extracellular] Closed in the default model.

3908. Transport of Sphingomyelin (D18:1/16:0), Vescicular Transport, EC 3.6.3.1
   Sm (D18:1/16:0), Sphingomyelin [extracellular] => Sm (D18:1/16:0), Sphingomyelin [cytosol]
   Evidence: PMID 11581500, 10856719 Closed in the default model.

3909. Transport of Sphingomyelin (D18:1/16:0), Active Transport, EC 3.6.3.44
   ATP [cytosol] + H2O [cytosol] + Sm (D18:1/16:0), Sphingomyelin [cytosol] => ADP [cytosol] + H+ [cytosol] + Pi [cytosol] + Sm (D18:1/16:0), Sphingomyelin [extracellular]
   Genes: ABCB1 or ABCC1 Closed in the default model.

3910. Transport of Sphingomyelin (D18:1/16:1)
   Sm (D18:1/16:1), Sphingomyelin [cytosol] => Sm (D18:1/16:1), Sphingomyelin [extracellular] Closed in the default model.

3911. Transport of Sphingomyelin (D18:1/16:1), Vescicular Transport, EC 3.6.3.1
   Sm (D18:1/16:1), Sphingomyelin [extracellular] => Sm (D18:1/16:1), Sphingomyelin [cytosol]
   Evidence: PMID 11581500, 10856719 Closed in the default model.

3912. Transport of Sphingomyelin (D18:1/16:1), Active Transport, EC 3.6.3.44
   ATP [cytosol] + H2O [cytosol] + Sm (D18:1/16:1), Sphingomyelin [cytosol] => ADP [cytosol] + H+ [cytosol] + Pi [cytosol] + Sm (D18:1/16:1), Sphingomyelin [extracellular]
   Genes: ABCB1 or ABCC1 Closed in the default model.

3913. Transport of Sphingomyelin (D18:1/17:0), EC 2.3.1.13
   Sm (D18:1/17:0), Sphingomyelin [cytosol] => Sm (D18:1/17:0), Sphingomyelin [extracellular] Closed in the default model.

3914. Transport of Sphingomyelin (D18:1/17:0), Vescicular, EC 3.6.3.1
   Sm (D18:1/17:0), Sphingomyelin [extracellular] => Sm (D18:1/17:0), Sphingomyelin [cytosol]
   Evidence: PMID 11581500, 10856719 Closed in the default model.

3915. Transport of Sphingomyelin (D18:1/17:0), Active, EC 3.6.3.44
   ATP [cytosol] + H2O [cytosol] + Sm (D18:1/17:0), Sphingomyelin [cytosol] => ADP [cytosol] + H+ [cytosol] + Pi [cytosol] + Sm (D18:1/17:0), Sphingomyelin [extracellular]
   Genes: ABCB1 or ABCC1 Closed in the default model.

Subsystem: Transport reactions